BiGGr 562_46723: Transport, Inner Membrane (part 2 of 3)
Organism: Escherichia coli (genome 562.46723)
365 reactions and 279 genes.
The model file names no subsystems; reactions are grouped by the subsystem or pathway that their identifiers have in BiGG, VMH, KEGG or MetaCyc, so a group may be only a fragment of its pathway.

- ATP(4-) [cytosol] + H2O [cytosol] + taurine [periplasm] -> ADP(3-) [cytosol] + hydron [cytosol] + phosphate [cytosol] + taurine [cytosol]. taurine transport via ABC system (periplasm) (EC 3.6.3.36), encoded by LKOMKNJG_04170 and LKOMKNJG_04168 and LKOMKNJG_04169.
- H2O [cytosol] + NMN(-) [periplasm] -> hydron [cytosol] + nicotinamide [cytosol] + D-ribofuranose 5-phosphate(2-) [cytosol]. NMN transport via NMN glycohydrolase (periplasm) (EC 3.2.2.14), no gene assigned.
- ATP(4-) [cytosol] + H2O [cytosol] + thiamine(1+) [periplasm] -> ADP(3-) [cytosol] + hydron [cytosol] + phosphate [cytosol] + thiamine(1+) [cytosol]. thiamine transport via ABC system (periplasm), encoded by LKOMKNJG_04602 and LKOMKNJG_04600 and LKOMKNJG_04601.
- phosphonatoenolpyruvate [cytosol] + alpha,alpha-trehalose [periplasm] -> pyruvate [cytosol] + alpha,alpha-trehalose 6-phosphate(2-) [cytosol]. trehalose transport via PEP:Pyr PTS (periplasm) (EC 2.7.1.69), encoded by LKOMKNJG_01421 and LKOMKNJG_04818 and LKOMKNJG_01422 and LKOMKNJG_01423.
- ATP(4-) [cytosol] + H2O [cytosol] + D-xylopyranose [periplasm] -> ADP(3-) [cytosol] + hydron [cytosol] + phosphate [cytosol] + D-xylopyranose [cytosol]. D-xylose transport via ABC system (periplasm), encoded by LKOMKNJG_00224 and LKOMKNJG_00226 and LKOMKNJG_00225.
- ATP(4-) [cytosol] + cob(I)alamin(1-) [periplasm] + H2O [cytosol] -> ADP(3-) [cytosol] + cob(I)alamin(1-) [cytosol] + hydron [cytosol] + phosphate [cytosol]. Cob(1)alamin transport via ABC system (periplasm) (EC 3.6.3.33), encoded by LKOMKNJG_02370 and LKOMKNJG_04459 and LKOMKNJG_02368.
- N-acetyl-D-glucosamine [periplasm] + phosphonatoenolpyruvate [cytosol] -> N-acetyl-D-glucosamine 6-phosphate(2-) [cytosol] + pyruvate [cytosol]. N-Acetyl-D-glucosamine transport via PEP:Pyr PTS  (periplasm), encoded by (LKOMKNJG_01422 and LKOMKNJG_01421 and LKOMKNJG_01423 and LKOMKNJG_03219) or (LKOMKNJG_01423 and LKOMKNJG_01422 and LKOMKNJG_03870).
- N-acetyl-D-mannosamine [periplasm] + phosphonatoenolpyruvate [cytosol] -> N-acetyl-D-mannopyranosamine 6-phosphate(2-) [cytosol] + pyruvate [cytosol]. N-acetyl-D-mannosamine transport via PTS  (periplasm), encoded by LKOMKNJG_01423 and LKOMKNJG_02258 and LKOMKNJG_01422 and LKOMKNJG_02259 and LKOMKNJG_02257.
- meso-2,6-diaminopimelic acid dizwitterion [periplasm] + ATP(4-) [cytosol] + H2O [cytosol] -> meso-2,6-diaminopimelic acid dizwitterion [cytosol] + ADP(3-) [cytosol] + hydron [cytosol] + phosphate [cytosol]. M-diaminopimelic acid ABC transport (periplasm), no gene assigned.
- acetate [periplasm] + sodium(1+) [periplasm] -> acetate [cytosol] + sodium(1+) [cytosol]. Na+/Acetate symport (periplasm), encoded by LKOMKNJG_04994.
- dihydroxyacetone [periplasm] <-> dihydroxyacetone [cytosol]. Dihydroxyacetone transport via facilitated diffusion (periplasm), no gene assigned.
- L-ascorbic acid [periplasm] + phosphonatoenolpyruvate [cytosol] -> L-ascorbate-6-phosphate [cytosol] + pyruvate [cytosol]. L-ascorbate transport via PEP:Pyr PTS (periplasm), encoded by LKOMKNJG_04862 and LKOMKNJG_04864 and LKOMKNJG_01423 and LKOMKNJG_01422 and LKOMKNJG_04863.
- L-aspartate(1-) [periplasm] + ATP(4-) [cytosol] + H2O [cytosol] -> ADP(3-) [cytosol] + L-aspartate(1-) [cytosol] + hydron [cytosol] + phosphate [cytosol]. L-aspartate transport via ABC system (periplasm) (EC 3.6.3.21), encoded by LKOMKNJG_03890 and LKOMKNJG_03892 and LKOMKNJG_03889 and LKOMKNJG_03891.
- hypoxanthine [periplasm] <-> hypoxanthine [cytosol]. Hypoxanthine transport (periplasm), encoded by LKOMKNJG_04997 or LKOMKNJG_00929.
- nicotinate [periplasm] -> nicotinate [cytosol]. Nicotinic acid uptake (periplasm), no gene assigned.
- (R)-carnitine [periplasm] + 4-(trimethylammonio)butanoate [cytosol] -> (R)-carnitine [cytosol] + 4-(trimethylammonio)butanoate [periplasm]. Carnitine/butyrobetaine antiporter (periplasm), encoded by LKOMKNJG_04629.
- beta-D-fructofuranose [periplasm] + phosphonatoenolpyruvate [cytosol] -> beta-D-fructofuranose 1-phosphate(2-) [cytosol] + pyruvate [cytosol]. D-fructose transport via PEP:Pyr PTS (periplasm), encoded by LKOMKNJG_01423 and LKOMKNJG_01660 and LKOMKNJG_01658 and LKOMKNJG_01422.
- phosphonatoenolpyruvate [cytosol] + D-glucitol [periplasm] -> pyruvate [cytosol] + D-glucitol 6-phosphate(2-) [cytosol]. D-sorbitol transport via PEP:Pyr PTS (periplasm), encoded by LKOMKNJG_01422 and LKOMKNJG_01134 and LKOMKNJG_01135 and LKOMKNJG_01137 and LKOMKNJG_01423.
- ATP(4-) [cytosol] + butane-1-sulfonate [periplasm] + H2O [cytosol] -> ADP(3-) [cytosol] + butane-1-sulfonate [cytosol] + hydron [cytosol] + phosphate [cytosol]. butanesulfonate transport via ABC system (periplasm), encoded by (LKOMKNJG_03557 and LKOMKNJG_03558 and LKOMKNJG_03555) or (LKOMKNJG_04169 and LKOMKNJG_04170 and LKOMKNJG_04168).
- ATP(4-) [cytosol] + ethanesulfonate [periplasm] + H2O [cytosol] -> ADP(3-) [cytosol] + ethanesulfonate [cytosol] + hydron [cytosol] + phosphate [cytosol]. ethanesulfonate transport via ABC system (periplasm), encoded by LKOMKNJG_03557 and LKOMKNJG_03558 and LKOMKNJG_03555.
- ATP(4-) [cytosol] + H2O [cytosol] + sulfonatoacetate [periplasm] -> ADP(3-) [cytosol] + hydron [cytosol] + phosphate [cytosol] + sulfonatoacetate [cytosol]. sulfoacetate transport via ABC system (periplasm), encoded by LKOMKNJG_03557 and LKOMKNJG_03558 and LKOMKNJG_03555.
- ATP(4-) [cytosol] + H2O [cytosol] + ferroheme b(2-) [cytosol] -> ADP(3-) [cytosol] + hydron [cytosol] + ferroheme b(2-) [periplasm] + phosphate [cytosol]. protoheme transport via ABC system (periplasm) (EC 3.6.3.41), encoded by LKOMKNJG_01630 and LKOMKNJG_01629 and LKOMKNJG_01631 and LKOMKNJG_01628 and LKOMKNJG_01627.
- ATP(4-) [cytosol] + H2O [cytosol] + L-methionine (S)-S-oxide [periplasm] -> ADP(3-) [cytosol] + hydron [cytosol] + L-methionine (S)-S-oxide [cytosol] + phosphate [cytosol]. L-methionine S-oxide transport via ABC system (periplasm), no gene assigned.
- ATP(4-) [cytosol] + H2O [cytosol] + isethionate [periplasm] -> ADP(3-) [cytosol] + hydron [cytosol] + isethionate [cytosol] + phosphate [cytosol]. isethionate transport via ABC system (periplasm), encoded by (LKOMKNJG_04170 and LKOMKNJG_04169 and LKOMKNJG_04168) or (LKOMKNJG_03558 and LKOMKNJG_03557 and LKOMKNJG_03555).
- myo-inositol [periplasm] + sodium(1+) [periplasm] -> myo-inositol [cytosol] + sodium(1+) [cytosol]. Na+/myo-inositol symporter (periplasm), encoded by LKOMKNJG_00060.
- ATP(4-) [cytosol] + H2O [cytosol] + L-methionine (R)-S-oxide [periplasm] -> ADP(3-) [cytosol] + hydron [cytosol] + L-methionine (R)-S-oxide [cytosol] + phosphate [cytosol]. L-methionine R-oxide transport via ABC system (periplasm), no gene assigned.
- ATP(4-) [cytosol] + H2O [cytosol] + methanesulfonate [periplasm] -> ADP(3-) [cytosol] + hydron [cytosol] + methanesulfonate [cytosol] + phosphate [cytosol]. methanesulfonate transport via ABC system (periplasm), encoded by LKOMKNJG_03558 and LKOMKNJG_03555 and LKOMKNJG_03557.
- ATP(4-) [cytosol] + H2O [cytosol] + maltose [periplasm] -> ADP(3-) [cytosol] + hydron [cytosol] + maltose [cytosol] + phosphate [cytosol]. maltose transport via ABC system (periplasm) (EC 3.6.3.19), encoded by LKOMKNJG_05045 and LKOMKNJG_05043 and LKOMKNJG_05046 and LKOMKNJG_05044.
- Maltohexaose [periplasm] + ATP(4-) [cytosol] + H2O [cytosol] -> Maltohexaose [cytosol] + ADP(3-) [cytosol] + hydron [cytosol] + phosphate [cytosol]. Maltohexaose transport via ABC system (periplasm), encoded by LKOMKNJG_05044 and LKOMKNJG_05046 and LKOMKNJG_05045 and LKOMKNJG_05043.
- Maltopentaose [periplasm] + ATP(4-) [cytosol] + H2O [cytosol] -> Maltopentaose [cytosol] + ADP(3-) [cytosol] + hydron [cytosol] + phosphate [cytosol]. Maltopentaose transport via ABC system (periplasm), encoded by LKOMKNJG_05043 and LKOMKNJG_05046 and LKOMKNJG_05045 and LKOMKNJG_05044.
- Maltotriose [periplasm] + ATP(4-) [cytosol] + H2O [cytosol] -> Maltotriose [cytosol] + ADP(3-) [cytosol] + hydron [cytosol] + phosphate [cytosol]. Maltotriose transport via ABC system (periplasm), encoded by LKOMKNJG_05044 and LKOMKNJG_05043 and LKOMKNJG_05045 and LKOMKNJG_05046.
- Maltotetraose [periplasm] + ATP(4-) [cytosol] + H2O [cytosol] -> Maltotetraose [cytosol] + ADP(3-) [cytosol] + hydron [cytosol] + phosphate [cytosol]. Maltotetraose transport via ABC system (periplasm), encoded by LKOMKNJG_05045 and LKOMKNJG_05046 and LKOMKNJG_05044 and LKOMKNJG_05043.
- alpha-D-mannose 6-phosphate(2-) [periplasm] + 2 phosphate [cytosol] -> alpha-D-mannose 6-phosphate(2-) [cytosol] + 2 phosphate [periplasm]. Mannose-6-phosphate transport via phosphate antiport (periplasm), encoded by LKOMKNJG_00077.
- Coprogen [periplasm] + ATP(4-) [cytosol] + H2O [cytosol] -> Coprogen [cytosol] + ADP(3-) [cytosol] + hydron [cytosol] + phosphate [cytosol]. Coprogen transport via ABC system (periplasm), encoded by LKOMKNJG_04466 and LKOMKNJG_04464 and LKOMKNJG_04465.
- ATP(4-) [cytosol] + cobinamide [periplasm] + H2O [cytosol] -> ADP(3-) [cytosol] + cobinamide [cytosol] + hydron [cytosol] + phosphate [cytosol]. Cobinamide transport via ABC system (uptake, periplasm) (EC 3.6.3.33), encoded by LKOMKNJG_02368 and LKOMKNJG_04459 and LKOMKNJG_02370.
- D-mannitol [periplasm] + phosphonatoenolpyruvate [cytosol] -> D-mannitol 1-phosphate(2-) [cytosol] + pyruvate [cytosol]. mannitol transport via PEP:Pyr PTS (periplasm), encoded by (LKOMKNJG_01423 and LKOMKNJG_00200 and LKOMKNJG_01422) or (LKOMKNJG_01423 and LKOMKNJG_00875 and LKOMKNJG_00876 and LKOMKNJG_01422) or (LKOMKNJG_01423 and LKOMKNJG_01134 and LKOMKNJG_01137 and LKOMKNJG_01135 and LKOMKNJG_01422).
- NMN(-) [periplasm] -> NMN(-) [cytosol]. NMN permease (periplasm), encoded by LKOMKNJG_03794.
- sodium(1+) [periplasm] + (R)-pantothenate [periplasm] -> sodium(1+) [cytosol] + (R)-pantothenate [cytosol]. Pantothenate sodium symporter (periplasm), encoded by LKOMKNJG_00564.
- D-Methionine [periplasm] + ATP(4-) [cytosol] + H2O [cytosol] -> D-Methionine [cytosol] + ADP(3-) [cytosol] + hydron [cytosol] + phosphate [cytosol]. D-methionine transport via ABC system (periplasm), encoded by LKOMKNJG_04419 and LKOMKNJG_04418 and LKOMKNJG_04420.
- ATP(4-) [cytosol] + H2O [cytosol] + L-proline [periplasm] -> ADP(3-) [cytosol] + hydron [cytosol] + phosphate [cytosol] + L-proline [cytosol]. L-proline transport via ABC system (periplasm), encoded by LKOMKNJG_01161 and LKOMKNJG_01160 and LKOMKNJG_01159.
- sodium(1+) [periplasm] + L-proline [periplasm] -> sodium(1+) [cytosol] + L-proline [cytosol]. Na+/Proline-L symporter (periplasm), encoded by LKOMKNJG_03412.
- ATP(4-) [cytosol] + H2O [cytosol] + 1,4-butanediammonium [periplasm] -> ADP(3-) [cytosol] + hydron [cytosol] + phosphate [cytosol] + 1,4-butanediammonium [cytosol]. putrescine transport via ABC system (periplasm) (EC 3.6.3.31), encoded by (LKOMKNJG_03640 and LKOMKNJG_03639 and LKOMKNJG_03637 and LKOMKNJG_03638) or (LKOMKNJG_02757 and LKOMKNJG_02755 and LKOMKNJG_02756 and LKOMKNJG_02754) or (LKOMKNJG_03132 and LKOMKNJG_03131 and LKOMKNJG_03198 and LKOMKNJG_03199).
- cobamamide [periplasm] + ATP(4-) [cytosol] + H2O [cytosol] -> cobamamide [cytosol] + ADP(3-) [cytosol] + hydron [cytosol] + phosphate [cytosol]. Adenosylcobalamin transport via ABC system (periplasm), encoded by LKOMKNJG_02370 and LKOMKNJG_04459 and LKOMKNJG_02368.
- ATP(4-) [cytosol] + (R)-carnitine [periplasm] + H2O [cytosol] -> ADP(3-) [cytosol] + (R)-carnitine [cytosol] + hydron [cytosol] + phosphate [cytosol]. L-carnitine transport via ABC system (periplasm), encoded by LKOMKNJG_01159 and LKOMKNJG_01161 and LKOMKNJG_01160.
- ATP(4-) [cytosol] + (E)-4-(trimethylammonio)but-2-enoate [periplasm] + H2O [cytosol] -> ADP(3-) [cytosol] + (E)-4-(trimethylammonio)but-2-enoate [cytosol] + hydron [cytosol] + phosphate [cytosol]. crotonobetaine transport via ABC system (periplasm), encoded by LKOMKNJG_01160 and LKOMKNJG_01161 and LKOMKNJG_01159.
- ATP(4-) [cytosol] + H2O [cytosol] + D-ribofuranose [periplasm] -> ADP(3-) [cytosol] + hydron [cytosol] + phosphate [cytosol] + D-ribofuranose [cytosol]. D-ribose transport via ABC system (periplasm) (EC 3.6.3.17), encoded by (LKOMKNJG_04828 and LKOMKNJG_04830 and LKOMKNJG_04829 and LKOMKNJG_04827) or (LKOMKNJG_05348 and LKOMKNJG_05347 and LKOMKNJG_05349 and LKOMKNJG_05350).
- sn-glycerol 3-phosphate(2-) [periplasm] + phosphate [cytosol] -> sn-glycerol 3-phosphate(2-) [cytosol] + phosphate [periplasm]. Glycerol-3-phosphate : phosphate antiporter (periplasm), encoded by LKOMKNJG_01589.
- glycolate [periplasm] + sodium(1+) [periplasm] -> glycolate [cytosol] + sodium(1+) [cytosol]. glycolate transport via sodium symport (periplasm), encoded by LKOMKNJG_04994.
- glycerol [cytosol] <-> glycerol [periplasm]. glycerol transport via channel (periplasm), encoded by LKOMKNJG_05165.
- H2O [periplasm] <-> H2O [cytosol]. H2O transport via diffusion (periplasm), encoded by LKOMKNJG_03614.
- ATP(4-) [cytosol] + L-glutamine [periplasm] + H2O [cytosol] -> ADP(3-) [cytosol] + L-glutamine [cytosol] + hydron [cytosol] + phosphate [cytosol]. L-glutamine transport via ABC system (periplasm) (EC 3.6.3.21), encoded by LKOMKNJG_03687 and LKOMKNJG_03689 and LKOMKNJG_03688.
- ATP(4-) [cytosol] + L-glutamate(1-) [periplasm] + H2O [cytosol] -> ADP(3-) [cytosol] + L-glutamate(1-) [cytosol] + hydron [cytosol] + phosphate [cytosol]. L-glutamate transport via ABC system (periplasm) (EC 3.6.3.21), encoded by LKOMKNJG_03891 and LKOMKNJG_03889 and LKOMKNJG_03890 and LKOMKNJG_03892.
- ATP(4-) [cytosol] + H2O [cytosol] + L-histidine zwitterion [periplasm] -> ADP(3-) [cytosol] + hydron [cytosol] + L-histidine zwitterion [cytosol] + phosphate [cytosol]. L-histidine transport via ABC system (periplasm) (EC 3.6.3.21), encoded by LKOMKNJG_01525 and LKOMKNJG_01526 and LKOMKNJG_01524 and LKOMKNJG_01523.
- L-glutamate(1-) [periplasm] + sodium(1+) [periplasm] -> L-glutamate(1-) [cytosol] + sodium(1+) [cytosol]. Na+/glutamate symport (periplasm), encoded by LKOMKNJG_00145.
- D-glyceraldehyde [periplasm] <-> D-glyceraldehyde [cytosol]. Glyceraldehyde facilitated diffusion (periplasm), encoded by LKOMKNJG_05165.
- 1,4-alpha-D-glucan [periplasm] + ATP(4-) [cytosol] + H2O [cytosol] -> 1,4-alpha-D-glucan [cytosol] + ADP(3-) [cytosol] + hydron [cytosol] + phosphate [cytosol]. 1,4-alpha-D-glucan transport via ABC system (periplasm), encoded by LKOMKNJG_05046 and LKOMKNJG_05044 and LKOMKNJG_05043 and LKOMKNJG_05045.
- D-glucopyranose [periplasm] + phosphonatoenolpyruvate [cytosol] -> D-glucopyranose 6-phosphate(2-) [cytosol] + pyruvate [cytosol]. D-glucose transport via PEP:Pyr PTS (periplasm), encoded by (LKOMKNJG_02462 and LKOMKNJG_01423 and LKOMKNJG_01421 and LKOMKNJG_01422) or (LKOMKNJG_03219 and LKOMKNJG_01422 and LKOMKNJG_01423 and LKOMKNJG_01421) or (LKOMKNJG_02257 and LKOMKNJG_01423 and LKOMKNJG_02258 and LKOMKNJG_02259 and LKOMKNJG_01422).
- carbamimidic acid [periplasm] <-> carbamimidic acid [cytosol]. Urea transport via facilitate diffusion (periplasm), encoded by LKOMKNJG_05165.
- ATP(4-) [cytosol] + sn-glycerol 3-phosphate(2-) [periplasm] + H2O [cytosol] -> ADP(3-) [cytosol] + sn-glycerol 3-phosphate(2-) [cytosol] + hydron [cytosol] + phosphate [cytosol]. sn-Glycerol 3-phosphate transport via ABC system (periplasm) (EC 3.6.3.20), encoded by LKOMKNJG_00384 and LKOMKNJG_00385 and LKOMKNJG_00383 and LKOMKNJG_00386.
- N-Acetylmuramate [periplasm] + phosphonatoenolpyruvate [cytosol] -> N-acetyl-beta-muramate 6-phosphate [cytosol] + pyruvate [cytosol]. N-acetylmuramate transport via PEP:Pyr PTS (periplasm), encoded by LKOMKNJG_01421 and LKOMKNJG_01422 and LKOMKNJG_01423 and LKOMKNJG_01410.
- ATP(4-) [cytosol] + alpha-D-galactose [periplasm] + H2O [cytosol] -> ADP(3-) [cytosol] + alpha-D-galactose [cytosol] + hydron [cytosol] + phosphate [cytosol]. D-galactose transport via ABC system (periplasm) (EC 3.6.3.17), encoded by (LKOMKNJG_01679 and LKOMKNJG_01678 and LKOMKNJG_01677) or (LKOMKNJG_04830 and LKOMKNJG_04828 and LKOMKNJG_04829 and LKOMKNJG_04827).
- Aerobactin [periplasm] + ATP(4-) [cytosol] + H2O [cytosol] -> Aerobactin [cytosol] + ADP(3-) [cytosol] + hydron [cytosol] + phosphate [cytosol]. Aerobactin transport via ABC system (periplasm), encoded by LKOMKNJG_04466 and LKOMKNJG_04464 and LKOMKNJG_04465.
- arsenite(3-) [cytosol] + ATP(4-) [cytosol] + H2O [cytosol] -> ADP(3-) [cytosol] + arsenite(3-) [periplasm] + hydron [cytosol] + phosphate [cytosol]. arsenite efflux via ATP hydrolysis (periplasm) (EC 3.6.3.16), encoded by LKOMKNJG_00307.
- cellobiose [extracellular space] + phosphonatoenolpyruvate [cytosol] -> 6-phosphonato-beta-D-glucosyl-(1->4)-D-glucose(2-) [cytosol] + pyruvate [cytosol]. cellobiose transport via PEP:Pyr PTS, encoded by (LKOMKNJG_01123 and LKOMKNJG_01422 and LKOMKNJG_01423) or (LKOMKNJG_01422 and (LKOMKNJG_02342 and LKOMKNJG_02343 and LKOMKNJG_02344) and LKOMKNJG_01423).
- D-mannopyranose [periplasm] + phosphonatoenolpyruvate [cytosol] -> alpha-D-mannose 6-phosphate(2-) [cytosol] + pyruvate [cytosol]. D-mannose transport via PEP:Pyr PTS (periplasm), encoded by LKOMKNJG_02257 and LKOMKNJG_02258 and LKOMKNJG_02259 and LKOMKNJG_01422 and LKOMKNJG_01423.
- maltose [periplasm] + phosphonatoenolpyruvate [cytosol] -> alpha-maltose 6'-phosphate(2-) [cytosol] + pyruvate [cytosol]. maltose transport via PEP:Pyr PTS (periplasm), encoded by LKOMKNJG_02462 and LKOMKNJG_01421 and LKOMKNJG_01423 and LKOMKNJG_01422.
- ATP(4-) [cytosol] + D-cysteine zwitterion [periplasm] + H2O [cytosol] -> ADP(3-) [cytosol] + D-cysteine zwitterion [cytosol] + hydron [cytosol] + phosphate [cytosol]. D-cysteine uptake via ABC system (periplasm), no gene assigned.
- ATP(4-) [cytosol] + D-glucopyranose [periplasm] + H2O [cytosol] -> ADP(3-) [cytosol] + D-glucopyranose [cytosol] + hydron [cytosol] + phosphate [cytosol]. D-glucose transport via ABC system (periplasm) (EC 3.6.3.17), encoded by LKOMKNJG_01678 and LKOMKNJG_01679 and LKOMKNJG_01677.
- O-acetyl-L-serine [cytosol] -> O-acetyl-L-serine [periplasm]. O-Acetyl-L-serine export via facilitated transport, encoded by LKOMKNJG_01259 or LKOMKNJG_02654.
- 2-Acyl-sn-glycero-3-phosphoethanolamine (n-C12:0) [periplasm] -> 2-Acyl-sn-glycero-3-phosphoethanolamine (n-C12:0) [cytosol]. 2-Acyl-sn-glycero-3-phosphoethanolamine (n-C12:0) transporter via facilitated diffusion (periplasm), encoded by LKOMKNJG_00997.
- ATP(4-) [cytosol] + sn-glycero-3-phosphoglycerol(1-) [periplasm] + H2O [cytosol] -> ADP(3-) [cytosol] + sn-glycero-3-phosphoglycerol(1-) [cytosol] + hydron [cytosol] + phosphate [cytosol]. sn-glycerol-3-phosphoglycerol transport via ABC system (periplasm), encoded by LKOMKNJG_00386 and LKOMKNJG_00385 and LKOMKNJG_00383 and LKOMKNJG_00384.
- ATP(4-) [cytosol] + 1-(sn-glycero-3-O-phosphonato)-1D-myo-inositol [periplasm] + H2O [cytosol] -> ADP(3-) [cytosol] + 1-(sn-glycero-3-O-phosphonato)-1D-myo-inositol [cytosol] + hydron [cytosol] + phosphate [cytosol]. sn-glycerol-3-phosphoethanolamine transport via ABC system (periplasm), encoded by LKOMKNJG_00386 and LKOMKNJG_00385 and LKOMKNJG_00383 and LKOMKNJG_00384.
- ATP(4-) [cytosol] + sn-glycero-3-phosphoserine(1-) [periplasm] + H2O [cytosol] -> ADP(3-) [cytosol] + sn-glycero-3-phosphoserine(1-) [cytosol] + hydron [cytosol] + phosphate [cytosol]. sn-glycerol-3-phosphoserine transport via ABC system (periplasm), encoded by LKOMKNJG_00386 and LKOMKNJG_00385 and LKOMKNJG_00383 and LKOMKNJG_00384.
- 2-dodecanoyl-sn-glycerol 3-phosphate [periplasm] -> 2-dodecanoyl-sn-glycerol 3-phosphate [cytosol]. 2-Acyl-sn-glycero-3-phosphatidate (n-C12:0) transporter via facilitated diffusion (periplasm), encoded by LKOMKNJG_00997.
- 2-Acyl-sn-glycero-3-phosphoglycerol (n-C18:0) [periplasm] -> 2-Acyl-sn-glycero-3-phosphoglycerol (n-C18:0) [cytosol]. 2-Acyl-sn-glycero-3-phosphoglycerol (n-C18:0) transporter via facilitated diffusion (periplasm), encoded by LKOMKNJG_00997.
- 2-Acyl-sn-glycero-3-phosphoglycerol (n-C14:1) [periplasm] -> 2-Acyl-sn-glycero-3-phosphoglycerol (n-C14:1) [cytosol]. 2-Acyl-sn-glycero-3-phosphoglycerol (n-C14:1) transporter via facilitated diffusion (periplasm), encoded by LKOMKNJG_00997.
- 2-Acyl-sn-glycero-3-phosphoglycerol (n-C16:1) [periplasm] -> 2-Acyl-sn-glycero-3-phosphoglycerol (n-C16:1) [cytosol]. 2-Acyl-sn-glycero-3-phosphoglycerol (n-C16:1) transporter via facilitated diffusion (periplasm), encoded by LKOMKNJG_00997.
- 2-Acyl-sn-glycero-3-phosphoglycerol (n-C18:1) [periplasm] -> 2-Acyl-sn-glycero-3-phosphoglycerol (n-C18:1) [cytosol]. 2-Acyl-sn-glycero-3-phosphoglycerol (n-C18:1) transporter via facilitated diffusion (periplasm), encoded by LKOMKNJG_00997.
- Phosphatidylglycerol (dihexadec-9-enoyl, n-C16:1) [cytosol] + ATP(4-) [cytosol] + H2O [cytosol] -> Phosphatidylglycerol (dihexadec-9-enoyl, n-C16:1) [periplasm] + ADP(3-) [cytosol] + hydron [cytosol] + phosphate [cytosol]. Phosphatidylglycerol transport via ABC system (n-C16:1, periplasm), encoded by LKOMKNJG_03577.
- Phosphatidylglycerophosphate (didodecanoyl, n-C12:0) [cytosol] + ATP(4-) [cytosol] + H2O [cytosol] -> Phosphatidylglycerophosphate (didodecanoyl, n-C12:0) [periplasm] + ADP(3-) [cytosol] + hydron [cytosol] + phosphate [cytosol]. Phosphatidylglycerophosphate transport via ABC system (n-C12:0, periplasm), encoded by LKOMKNJG_03577.
- Phosphatidylglycerophosphate (dihexadec-9-enoyl, n-C16:1) [cytosol] + ATP(4-) [cytosol] + H2O [cytosol] -> Phosphatidylglycerophosphate (dihexadec-9-enoyl, n-C16:1) [periplasm] + ADP(3-) [cytosol] + hydron [cytosol] + phosphate [cytosol]. Phosphatidylglycerophosphate transport via ABC system (n-C16:1, periplasm), encoded by LKOMKNJG_03577.
- Phosphatidylglycerophosphate (dioctadec-11-enoyl, n-C18:1) [cytosol] + ATP(4-) [cytosol] + H2O [cytosol] -> Phosphatidylglycerophosphate (dioctadec-11-enoyl, n-C18:1) [periplasm] + ADP(3-) [cytosol] + hydron [cytosol] + phosphate [cytosol]. Phosphatidylglycerophosphate transport via ABC system (n-C18:1, periplasm), encoded by LKOMKNJG_03577.
- 1,2-didodecanoyl-sn-glycerol 3-phosphate [cytosol] + ATP(4-) [cytosol] + H2O [cytosol] -> 1,2-didodecanoyl-sn-glycerol 3-phosphate [periplasm] + ADP(3-) [cytosol] + hydron [cytosol] + phosphate [cytosol]. Phosphatidate transport via ABC system (n-C12:0, periplasm), encoded by LKOMKNJG_03577.
- ATP(4-) [cytosol] + H2O [cytosol] + 1,2-dihexadecanoyl-sn-glycerol-3-phosphate(2-) [cytosol] -> ADP(3-) [cytosol] + hydron [cytosol] + 1,2-dihexadecanoyl-sn-glycerol-3-phosphate(2-) [periplasm] + phosphate [cytosol]. phosphatidate transport via ABC system (n-C16:0, periplasm), encoded by LKOMKNJG_03577.
- D-alanyl-D-alanine zwitterion [periplasm] + ATP(4-) [cytosol] + H2O [cytosol] -> ADP(3-) [cytosol] + D-alanyl-D-alanine zwitterion [cytosol] + hydron [cytosol] + phosphate [cytosol]. D-alanyl-D-alanine (DalaDala) transport via ABC system (periplasm), encoded by (LKOMKNJG_00254 and LKOMKNJG_00256 and LKOMKNJG_00255 and LKOMKNJG_00258 and LKOMKNJG_00257) or (LKOMKNJG_02701 and LKOMKNJG_02702 and LKOMKNJG_02705 and LKOMKNJG_02703 and LKOMKNJG_02704).
- ATP(4-) [cytosol] + glycerophosphatidylethanolamine [periplasm] + H2O [cytosol] -> ADP(3-) [cytosol] + glycerophosphatidylethanolamine [cytosol] + hydron [cytosol] + phosphate [cytosol]. sn-glycerol-3-phosphoethanolamine transport via ABC system (periplasm), encoded by LKOMKNJG_00386 and LKOMKNJG_00385 and LKOMKNJG_00383 and LKOMKNJG_00384.
- ATP(4-) [cytosol] + choline alfoscerate [periplasm] + H2O [cytosol] -> ADP(3-) [cytosol] + choline alfoscerate [cytosol] + hydron [cytosol] + phosphate [cytosol]. sn-glycerol-3-phosphocholine transport via ABC system (periplasm), encoded by LKOMKNJG_00386 and LKOMKNJG_00385 and LKOMKNJG_00383 and LKOMKNJG_00384.
- 1,2-dioctadec-11-enoyl-sn-glycerol 3-phosphate [cytosol] + ATP(4-) [cytosol] + H2O [cytosol] -> 1,2-dioctadec-11-enoyl-sn-glycerol 3-phosphate [periplasm] + ADP(3-) [cytosol] + hydron [cytosol] + phosphate [cytosol]. Phosphatidate transport via ABC system (n-C18:1, periplasm), encoded by LKOMKNJG_03577.
- 1,2-di-(7Z-tetradecenoyl)-sn-glycerol [periplasm] -> 1,2-di-(7Z-tetradecenoyl)-sn-glycerol [cytosol]. 1,2 diacylglycerol transport via flipping (periplasm to cytoplasm, n-C14:1), no gene assigned.
- ATP(4-) [cytosol] + H2O [cytosol] + L-prolinylglycine zwitterion [periplasm] -> ADP(3-) [cytosol] + hydron [cytosol] + phosphate [cytosol] + L-prolinylglycine zwitterion [cytosol]. L-Prolinylglycine (Pro-Gly) transport via ABC system (periplasm), encoded by LKOMKNJG_00254 and LKOMKNJG_00256 and LKOMKNJG_00258 and LKOMKNJG_00257 and LKOMKNJG_00255.
- 2-Acyl-sn-glycero-3-phosphoglycerol (n-C14:0) [periplasm] -> 2-Acyl-sn-glycero-3-phosphoglycerol (n-C14:0) [cytosol]. 2-Acyl-sn-glycero-3-phosphoglycerol (n-C14:0) transporter via facilitated diffusion (periplasm), encoded by LKOMKNJG_00997.
- 2-Acyl-sn-glycero-3-phosphoglycerol (n-C16:0) [periplasm] -> 2-Acyl-sn-glycero-3-phosphoglycerol (n-C16:0) [cytosol]. 2-Acyl-sn-glycero-3-phosphoglycerol (n-C16:0) transporter via facilitated diffusion (periplasm), encoded by LKOMKNJG_00997.
- Phosphatidylglycerol (dihexadecanoyl, n-C16:0) [cytosol] + ATP(4-) [cytosol] + H2O [cytosol] -> Phosphatidylglycerol (dihexadecanoyl, n-C16:0) [periplasm] + ADP(3-) [cytosol] + hydron [cytosol] + phosphate [cytosol]. Phosphatidylglycerol transport via ABC system (n-C16:0, periplasm), encoded by LKOMKNJG_03577.
- beta-D-fructofuranose [periplasm] + phosphonatoenolpyruvate [cytosol] -> beta-D-fructofuranose 6-phosphate(2-) [cytosol] + pyruvate [cytosol]. Fructose transport via PEP:Pyr PTS (f6p generating) (periplasm), encoded by LKOMKNJG_02258 and LKOMKNJG_02259 and LKOMKNJG_01422 and LKOMKNJG_02257 and LKOMKNJG_01423.
- Phosphatidylglycerophosphate (ditetradecanoyl, n-C14:0) [cytosol] + ATP(4-) [cytosol] + H2O [cytosol] -> Phosphatidylglycerophosphate (ditetradecanoyl, n-C14:0) [periplasm] + ADP(3-) [cytosol] + hydron [cytosol] + phosphate [cytosol]. Phosphatidylglycerophosphate transport via ABC system (n-C14:0, periplasm), encoded by LKOMKNJG_03577.
- D-glucopyranose 6-phosphate(2-) [periplasm] + 2 phosphate [cytosol] -> D-glucopyranose 6-phosphate(2-) [cytosol] + 2 phosphate [periplasm]. Glucose-6-phosphate transport via phosphate antiport (periplasm), encoded by LKOMKNJG_00077.
- (S)-propane-1,2-diol [periplasm] <-> (S)-propane-1,2-diol [cytosol]. (S)-Propane-1,2-diol facilitated transport (periplasm), no gene assigned.
- 2-ammonio-2-deoxy-D-glucopyranose [periplasm] + phosphonatoenolpyruvate [cytosol] -> alpha-D-glucosamine 6-phosphate(1-) [cytosol] + pyruvate [cytosol]. D-glucosamine transport via PEP:Pyr PTS (periplasm), encoded by LKOMKNJG_01423 and LKOMKNJG_01422 and LKOMKNJG_02257 and LKOMKNJG_02259 and LKOMKNJG_02258.
- (R)-propane-1,2-diol [periplasm] <-> (R)-propane-1,2-diol [cytosol]. (R)-Propane-1,2-diol facilitated transport (periplasm), no gene assigned.
- ATP(4-) [cytosol] + H2O [cytosol] + (KDO)2-lipid IVA(6-) [cytosol] -> ADP(3-) [cytosol] + hydron [cytosol] + (KDO)2-lipid IVA(6-) [periplasm] + phosphate [cytosol]. KDO(2)-lipid IV A transport via ABC system (periplasm), encoded by LKOMKNJG_03577.
- beta-D-fructofuranose 6-phosphate(2-) [periplasm] + 2 phosphate [cytosol] -> beta-D-fructofuranose 6-phosphate(2-) [cytosol] + 2 phosphate [periplasm]. Fructose-6-phosphate transport via phosphate antiport (periplasm), encoded by LKOMKNJG_00077.
- propanal [cytosol] <-> propanal [periplasm]. propanal transport via channel (periplasm), no gene assigned.